One subsystem of 2572075.3 (emmamglass/PATHGENN), a genome-scale metabolic model of Campylobacter jejuni: 10 reactions and 13 genes.
The model file names no subsystems; reactions are grouped by the subsystem or pathway that their identifiers have in BiGG, VMH, KEGG or MetaCyc, so a group may be only a fragment of its pathway.
Identifiers like cje:Cj1597 are KEGG genes, often of other species, which seem to stand in for this genome's matching genes.

1. Phosphoribosyladenosine Triphosphate:Pyrophosphate Phosphoribosyltransferase, EC 2.4.2.17
   ATP + PRPP → Phosphoribosyl-ATP + PPi + H+  (cytosol)
   Genes: cje:Cj1597

2. Phosphoribosyl-Atp Pyrophosphatase, EC 3.6.1.31
   H2O + Phosphoribosyl-ATP → Phosphoribosyl-AMP + PPi + 2 H+  (cytosol)
   Genes: cje:Cj1604

3. 1-(5-phospho-D-ribosyl)-AMP 1,6-hydrolase, EC 3.5.4.19
   H2O + Phosphoribosyl-AMP ⇌ phosphoribosylformiminoaicar-phosphate  (cytosol)
   Genes: cje:Cj1604

4. 1-(5-Phosphoribosyl)-5-[(5-Phosphoribosylamino)Methylideneamino]Imidazole-4-Carboxamide Ketol-Isomerase, EC 5.3.1.16
   phosphoribosylformiminoaicar-phosphate ⇌ phosphoribulosylformimino-AICAR-phosphate  (cytosol)
   Genes: cje:Cj1601

5. GLUTAMIDOTRANS-RXN, EC 2.4.2.-, 4.1.3.-, 4.3.2.10
   L-Glutamine + phosphoribulosylformimino-AICAR-phosphate → L-Glutamate + D-erythro-imidazol-glycerol-phosphate + AICAR + H+  (cytosol)
   Genes: ccy:YSS_07140 or ccf:YSQ_02270 or rsy:RSUY_05230 or cje:Cj1600 or cje:Cj1603

6. 5-Amino-2-oxopentanoate:2-oxoglutarate aminotransferase, EC 2.6.1.9
   imidazole acetol-phosphate + L-Glutamate ⇌ L-histidinol-phosphate + 2-Oxoglutarate  (cytosol)
   Genes: cje:Cj1437c or cje:Cj0317

7. HISTIDPHOS-RXN, EC 3.1.3.15
   H2O + L-histidinol-phosphate → Phosphate + L-Histidinol  (cytosol)
   Genes: cje:Cj1599

8. Histidinol dehydrogenase, EC 1.1.1.23
   L-Histidinol + NAD ⇌ NADH + H+ + L-Histidinal  (cytosol)
   Genes: tpi:TREPR_3204 or cje:Cj1598

9. Histidinal dehydrogenase, EC 1.1.1.23
   L-Histidinal + H2O + NAD ⇌ L-Histidine + NADH + 2 H+  (cytosol)
   Genes: tpi:TREPR_3204 or cje:Cj1598

10. D-erythro-1-(Imidazol-4-yl)glycerol 3-phosphate hydro-lyase, EC 4.2.1.19
   D-erythro-imidazol-glycerol-phosphate → H2O + imidazole acetol-phosphate  (cytosol)
   Genes: cje:Cj1599

Genes: ccy:YSS_07140, ccf:YSQ_02270, rsy:RSUY_05230, cje:Cj1600, cje:Cj1603, cje:Cj1601, cje:Cj1437c, cje:Cj0317, cje:Cj1597, cje:Cj1604, tpi:TREPR_3204, cje:Cj1598, cje:Cj1599

Subsystem: Histidine metabolism